One subsystem of 2104.464 (emmamglass/PATHGENN), a genome-scale metabolic model of Mycoplasmoides pneumoniae: 19 reactions and 16 genes.
The model file names no subsystems; reactions are grouped by the subsystem or pathway that their identifiers have in BiGG, VMH, KEGG or MetaCyc, so a group may be only a fragment of its pathway.
Identifiers like mpn:MPN628 are KEGG genes, often of other species, which seem to stand in for this genome's matching genes.

1. 2-Phospho-D-glycerate 2,3-phosphomutase, EC 5.4.2.1, 5.4.2.11, 5.4.2.12
   3-Phosphoglycerate <-> 2-Phospho-D-glycerate  (cytosol)
   Genes: mpn:MPN628

2. 14-3-2-protein, EC 4.2.1.11
   2-Phospho-D-glycerate <-> H2O + Phosphoenolpyruvate  (cytosol)
   Genes: mpn:MPN606

3. ATP:pyruvate 2-O-phosphotransferase, EC 2.7.1.40
   ADP + Phosphoenolpyruvate + H+ <-> ATP + Pyruvate  (cytosol)
   Genes: mpn:MPN303

4. (S)-Lactate:NAD+ oxidoreductase, EC 1.1.1.27
   L-Lactate + NAD <-> Pyruvate + NADH + H+  (cytosol)
   Genes: mpn:MPN674

5. pyruvate dehydrogenase E1 component alpha subunit, EC 1.2.4.1, 2.2.1.6, 4.1.1.1
   TPP + Pyruvate + H+ -> 2-Hydroxyethyl-ThPP + CO2  (cytosol)
   Genes: mpn:MPN392 or mpn:MPN393

6. 2-(alpha-Hydroxyethyl)thiamine diphosphate:lipoamide, EC 1.2.4.1
   Lipoamide + 2-Hydroxyethyl-ThPP <-> TPP + S-Acetyldihydrolipoamide  (cytosol)
   Genes: mpn:MPN392 or mpn:MPN393

7. rxn00544, EC 4.1.1.1
   TPP + Acetaldehyde -> 2-Hydroxyethyl-ThPP  (cytosol)

8. DIHYDLIPACETRANS-RXN, EC 2.3.1.12
   Dihydrolipoamide + Acetyl-CoA <-> S-Acetyldihydrolipoamide + CoA  (cytosol)
   Genes: mpn:MPN391

9. 3-PGK, EC 2.7.2.3
   ATP + 3-Phosphoglycerate <-> 1,3-Bisphospho-D-glycerate + ADP  (cytosol)
   Genes: mpn:MPN429

10. 3-phosphoglyceraldehyde dehydrogenase, EC 1.2.1.12, 1.2.1.59
   NAD + Phosphate + Glyceraldehyde3-phosphate <-> NADH + H+ + 1,3-Bisphospho-D-glycerate  (cytosol)
   Genes: mpn:MPN430

11. Glucose-6-Phosphate Isomerase, EC 5.1.3.15, 5.3.1.9
   D-glucose-6-phosphate <-> beta-D-Glucose 6-phosphate  (cytosol)
   Genes: mpn:MPN250

12. Glucose-6-Phosphate Isomerase, EC 5.3.1.9
   beta-D-Glucose 6-phosphate <-> D-fructose-6-phosphate  (cytosol)
   Genes: mpn:MPN250

13. Protein-N(pai)-phosphohistidine:sugar N(pai)-phosphotransferase, EC 2.7.1.69
   ALPHA-D-GLUCOSE + Protein N-pros-phosphohistidine <-> Protein histidine + 6-O-phosphonato-alpha-D-glucopyranose  (cytosol)
   Genes: mpm:MPNA2070

14. RXN-6182, EC 5.3.1.9
   6-O-phosphonato-alpha-D-glucopyranose <-> 6-O-phosphonato-beta-D-fructofuranose  (cytosol)
   Genes: mpn:MPN250

15. 6-phosphofructokinase, EC 2.7.1.11
   ATP + 6-O-phosphonato-beta-D-fructofuranose <-> 1,6-di-O-phosphonato-beta-D-fructofuranose + ADP + H+  (cytosol)
   Genes: mpn:MPN302

16. 1,6-Diphosphofructose aldolase, EC 4.1.2.13
   1,6-di-O-phosphonato-beta-D-fructofuranose <-> Glycerone-phosphate + Glyceraldehyde3-phosphate  (cytosol)
   Genes: mpn:MPN025

17. Triosephosphate Isomerase, EC 5.3.1.1
   Glyceraldehyde3-phosphate <-> Glycerone-phosphate  (cytosol)
   Genes: mpn:MPN629

18. Enzyme N6-(Dihydrolipoyl)Lysine:Nad+ Oxidoreductase; Dihydrolipoyl Dehydrogenase, EC 1.8.1.4
   Dihydrolipoamide-E + NAD <-> Enzyme N6-(lipoyl)lysine + NADH + H+  (cytosol)
   Genes: mpn:MPN390

19. ALCOHOL-DEHYDROG-RXN, EC 1.1.1.1, 1.1.1.71
   Ethanol + NAD <-> NADH + H+ + Acetaldehyde  (cytosol)
   Genes: phb:HYN04_09505

Genes: mpn:MPN628, mpn:MPN429, mpn:MPN250, mpn:MPN674, mpm:MPNA2070, mpn:MPN302, mpn:MPN606, mpn:MPN391, mpn:MPN430, mpn:MPN392, mpn:MPN393, mpn:MPN025, mpn:MPN390, mpn:MPN303, phb:HYN04_09505, mpn:MPN629

Subsystem: Glycolysis / Gluconeogenesis